Membrane Lipid Metabolism in Chlorobium phaeobacteroides BS1
Subsystem of EMBL GEMs Chlorobium phaeobacteroides BS1, a genome-scale metabolic model of Chlorobium phaeobacteroides BS1. It holds 20 reactions and 10 genes.
The model file names no subsystems; reactions are grouped by the subsystem or pathway that their identifiers have in BiGG, VMH, KEGG or MetaCyc, so a group may be only a fragment of its pathway.

1. Acetyl-CoA C-acetyltransferase, EC 2.3.1.9
   2 Acetyl-CoA <-> Acetoacetyl-CoA + Coenzyme A  (cytosol)

2. 3-hydroxyacyl-CoA dehydrogenase (acetoacetyl-CoA), EC 1.1.1.35
   Acetoacetyl-CoA + H+ + Nicotinamide adenine dinucleotide - reduced <-> (S)-3-Hydroxybutanoyl-CoA + Nicotinamide adenine dinucleotide  (cytosol)

3. 3-hydroxyacyl-CoA dehydratase (3-hydroxybutanoyl-CoA), EC 4.2.1.55
   (S)-3-Hydroxybutanoyl-CoA <-> Crotonoyl-CoA + H2O  (cytosol)
   Genes: WP_012475486.1

4. Acetyl-CoA carboxylase, EC 6.4.1.2
   Acetyl-CoA + ATP + Bicarbonate -> ADP + H+ + Malonyl-CoA + Phosphate  (cytosol)
   Genes: WP_012473781.1 and WP_012473782.1 and WP_012473785.1 and WP_012475416.1

5. Malonyl-CoA-ACP transacylase, EC 2.3.1.86
   Acyl carrier protein + Malonyl-CoA <-> Coenzyme A + Malonyl-[acyl-carrier protein]  (cytosol)
   Genes: WP_012473646.1 or (WP_012473644.1 and WP_012473646.1)

6. Beta-ketoacyl-ACP synthase, EC 2.3.1.86
   Acetyl-ACP + H+ + Malonyl-[acyl-carrier protein] -> Acyl carrier protein + Acetoacetyl-ACP + CO2  (cytosol)
   Genes: WP_012473643.1 or WP_012473647.1

7. Acetyl-CoA ACP transacylase, EC 2.3.1.86
   Acyl carrier protein + Acetyl-CoA <-> Acetyl-ACP + Coenzyme A  (cytosol)
   Genes: WP_012473643.1 or WP_012473647.1

8. Beta-ketoacyl-ACP synthase (2), EC 2.3.1.180
   Acetyl-CoA + H+ + Malonyl-[acyl-carrier protein] -> Acetoacetyl-ACP + CO2 + Coenzyme A  (cytosol)
   Genes: WP_012473643.1 or WP_012473647.1

9. 3-hydroxy-myristoyl-ACP synthesis
   Dodecanoyl-ACP (n-C12:0ACP) + 2 H+ + Malonyl-[acyl-carrier protein] + Nicotinamide adenine dinucleotide phosphate - reduced -> (R)-3-Hydroxytetradecanoyl-[acyl-carrier protein] + Acyl carrier protein + CO2 + Nicotinamide adenine dinucleotide phosphate  (cytosol)
   Genes: WP_012473643.1 and WP_012473707.1

10. Malonyl-ACP decarboxylase, EC 4.1.1.87
   H+ + Malonyl-[acyl-carrier protein] -> Acetyl-ACP + CO2  (cytosol)
   Genes: WP_012473643.1 or WP_012473647.1

11. Acyl-CoA dehydrogenase (hexadecanoyl-CoA), EC 1.3.99.3
   Flavin adenine dinucleotide oxidized + Palmitoyl-CoA (n-C16:0CoA) <-> Flavin adenine dinucleotide reduced + Trans-Hexadec-2-enoyl-CoA  (cytosol)

12. 3-cis-2-trans-enoyl-CoA isomerase, EC 5.3.3.8
   Hexadecenoyl-CoA (n-C16:1CoA) <-> Trans-Hexadec-2-enoyl-CoA  (cytosol)
   Genes: WP_012475486.1

13. 3-hydroxyacyl-CoA dehydratase (3-hydroxyhexadecanoyl-CoA), EC 4.2.1.74
   (S)-3-Hydroxyhexadecanoyl-CoA <-> H2O + Trans-Hexadec-2-enoyl-CoA  (cytosol)
   Genes: WP_012475486.1

14. 3-cis-2-trans-enoyl-CoA isomerase, EC 5.3.3.8
   Tetradecenoyl-CoA (n-C14:1CoA) <-> Trans-Tetradec-2-enoyl-CoA  (cytosol)
   Genes: WP_012475486.1

15. 3-hydroxyacyl-CoA dehydratase (3-hydroxytetradecanoyl-CoA), EC 4.2.1.74
   (S)-3-Hydroxytetradecanoyl-CoA <-> H2O + Trans-Tetradec-2-enoyl-CoA  (cytosol)
   Genes: WP_012475486.1

16. 3-cis-2-trans-enoyl-CoA isomerase, EC 5.3.3.8
   Octadecenoyl-CoA (n-C18:1CoA) <-> Trans-Octadec-2-enoyl-CoA  (cytosol)
   Genes: WP_012475486.1

17. 3-hydroxyacyl-CoA dehydratase (3-hydroxyoctadecanoyl-CoA), EC 4.2.1.134
   (S)-3-Hydroxyoctadecanoyl-CoA <-> H2O + Trans-Octadec-2-enoyl-CoA  (cytosol)
   Genes: WP_012475486.1

18. 3-hydroxyacyl-CoA dehydratase (3-hydroxyhexanoyl-CoA), EC 4.2.1.74
   (S)-3-Hydroxyhexanoyl-CoA <-> H2O + Trans-Hex-2-enoyl-CoA  (cytosol)
   Genes: WP_012475486.1

19. 3-hydroxyacyl-CoA dehydratase (3-hydroxydecanoyl-CoA), EC 4.2.1.74
   (S)-3-Hydroxydecanoyl-CoA <-> Trans-Dec-2-enoyl-CoA + H2O  (cytosol)
   Genes: WP_012475486.1

20. 3-hydroxyacyl-CoA dehydrogenase (3-oxotetradecanoyl-CoA), EC 1.1.1.35
   3-Oxotetradecanoyl-CoA + H+ + Nicotinamide adenine dinucleotide - reduced <-> (S)-3-Hydroxytetradecanoyl-CoA + Nicotinamide adenine dinucleotide  (cytosol)

Genes: WP_012473781.1, WP_012473782.1, WP_012473785.1, WP_012475416.1, WP_012473643.1, WP_012473647.1, WP_012475486.1, WP_012473707.1, WP_012473646.1, WP_012473644.1